Organism: Homo sapiens

Pathways:
De Novo Triacylglycerol Biosynthesis TG(22:0/22:2(13Z,16Z)/20:3(5Z,8Z,11Z)) (SMP19881); De Novo Triacylglycerol Biosynthesis TG(22:0/22:2(13Z,16Z)/20:3(8Z,11Z,14Z)) (SMP36304); De Novo Triacylglycerol Biosynthesis TG(22:0/22:2(13Z,16Z)/20:4(5Z,8Z,11Z,14Z)) (SMP19886); De Novo Triacylglycerol Biosynthesis TG(22:0/22:2(13Z,16Z)/20:4(8Z,11Z,14Z,17Z)) (SMP19892); De Novo Triacylglycerol Biosynthesis TG(22:0/22:2(13Z,16Z)/20:5(5Z,8Z,11Z,14Z,17Z)) (SMP19893); De Novo Triacylglycerol Biosynthesis TG(22:0/22:2(13Z,16Z)/22:0) (SMP19874); De Novo Triacylglycerol Biosynthesis TG(22:0/22:2(13Z,16Z)/22:1(13Z)) (SMP19882); De Novo Triacylglycerol Biosynthesis TG(22:0/22:2(13Z,16Z)/22:2(13Z,16Z)) (SMP19887); De Novo Triacylglycerol Biosynthesis TG(22:0/22:2(13Z,16Z)/22:4(7Z,10Z,13Z,16Z)) (SMP19888); De Novo Triacylglycerol Biosynthesis TG(22:0/22:2(13Z,16Z)/22:5(4Z,7Z,10Z,13Z,16Z)) (SMP19889); De Novo Triacylglycerol Biosynthesis TG(22:0/22:2(13Z,16Z)/22:5(7Z,10Z,13Z,16Z,19Z)) (SMP19894); De Novo Triacylglycerol Biosynthesis TG(22:0/22:2(13Z,16Z)/22:6(4Z,7Z,10Z,13Z,16Z,19Z)) (SMP19895); De Novo Triacylglycerol Biosynthesis TG(22:0/22:2(13Z,16Z)/24:0) (SMP19875); De Novo Triacylglycerol Biosynthesis TG(22:0/22:2(13Z,16Z)/24:1(15Z)) (SMP19883); De Novo Triacylglycerol Biosynthesis TG(22:0/22:4(7Z,10Z,13Z,16Z)/14:1(9Z)) (SMP19898); De Novo Triacylglycerol Biosynthesis TG(22:0/22:4(7Z,10Z,13Z,16Z)/16:1(9Z)) (SMP19899); De Novo Triacylglycerol Biosynthesis TG(22:0/22:4(7Z,10Z,13Z,16Z)/18:1(11Z)) (SMP19900); De Novo Triacylglycerol Biosynthesis TG(22:0/22:4(7Z,10Z,13Z,16Z)/18:1(9Z)) (SMP19901); De Novo Triacylglycerol Biosynthesis TG(22:0/22:4(7Z,10Z,13Z,16Z)/18:2(9Z,12Z)) (SMP19906); De Novo Triacylglycerol Biosynthesis TG(22:0/22:4(7Z,10Z,13Z,16Z)/18:3(6Z,9Z,12Z)) (SMP19907); De Novo Triacylglycerol Biosynthesis TG(22:0/22:4(7Z,10Z,13Z,16Z)/18:3(9Z,12Z,15Z)) (SMP19912); De Novo Triacylglycerol Biosynthesis TG(22:0/22:4(7Z,10Z,13Z,16Z)/18:4(6Z,9Z,12Z,15Z)) (SMP19913); De Novo Triacylglycerol Biosynthesis TG(22:0/22:4(7Z,10Z,13Z,16Z)/20:1(11Z)) (SMP19902); De Novo Triacylglycerol Biosynthesis TG(22:0/22:4(7Z,10Z,13Z,16Z)/20:2(11Z,14Z)) (SMP36305); De Novo Triacylglycerol Biosynthesis TG(22:0/22:4(7Z,10Z,13Z,16Z)/20:3(5Z,8Z,11Z)) (SMP19903); De Novo Triacylglycerol Biosynthesis TG(22:0/22:4(7Z,10Z,13Z,16Z)/20:3(8Z,11Z,14Z)) (SMP36306); De Novo Triacylglycerol Biosynthesis TG(22:0/22:4(7Z,10Z,13Z,16Z)/20:4(5Z,8Z,11Z,14Z)) (SMP19908); De Novo Triacylglycerol Biosynthesis TG(22:0/22:4(7Z,10Z,13Z,16Z)/20:4(8Z,11Z,14Z,17Z)) (SMP19914); De Novo Triacylglycerol Biosynthesis TG(22:0/22:4(7Z,10Z,13Z,16Z)/20:5(5Z,8Z,11Z,14Z,17Z)) (SMP19915); De Novo Triacylglycerol Biosynthesis TG(22:0/22:4(7Z,10Z,13Z,16Z)/22:0) (SMP19896); De Novo Triacylglycerol Biosynthesis TG(22:0/22:4(7Z,10Z,13Z,16Z)/22:1(13Z)) (SMP19904); De Novo Triacylglycerol Biosynthesis TG(22:0/22:4(7Z,10Z,13Z,16Z)/22:2(13Z,16Z)) (SMP19909); De Novo Triacylglycerol Biosynthesis TG(22:0/22:4(7Z,10Z,13Z,16Z)/22:4(7Z,10Z,13Z,16Z)) (SMP19910); De Novo Triacylglycerol Biosynthesis TG(22:0/22:4(7Z,10Z,13Z,16Z)/22:5(4Z,7Z,10Z,13Z,16Z)) (SMP19911); De Novo Triacylglycerol Biosynthesis TG(22:0/22:4(7Z,10Z,13Z,16Z)/22:5(7Z,10Z,13Z,16Z,19Z)) (SMP19916); De Novo Triacylglycerol Biosynthesis TG(22:0/22:4(7Z,10Z,13Z,16Z)/22:6(4Z,7Z,10Z,13Z,16Z,19Z)) (SMP19917); De Novo Triacylglycerol Biosynthesis TG(22:0/22:4(7Z,10Z,13Z,16Z)/24:0) (SMP19897); De Novo Triacylglycerol Biosynthesis TG(22:0/22:4(7Z,10Z,13Z,16Z)/24:1(15Z)) (SMP19905); De Novo Triacylglycerol Biosynthesis TG(22:0/22:5(4Z,7Z,10Z,13Z,16Z)/14:1(9Z)) (SMP19920); De Novo Triacylglycerol Biosynthesis TG(22:0/22:5(4Z,7Z,10Z,13Z,16Z)/16:1(9Z)) (SMP19921); De Novo Triacylglycerol Biosynthesis TG(22:0/22:5(4Z,7Z,10Z,13Z,16Z)/18:1(11Z)) (SMP19922); De Novo Triacylglycerol Biosynthesis TG(22:0/22:5(4Z,7Z,10Z,13Z,16Z)/18:1(9Z)) (SMP19923); De Novo Triacylglycerol Biosynthesis TG(22:0/22:5(4Z,7Z,10Z,13Z,16Z)/18:2(9Z,12Z)) (SMP19928); De Novo Triacylglycerol Biosynthesis TG(22:0/22:5(4Z,7Z,10Z,13Z,16Z)/18:3(6Z,9Z,12Z)) (SMP19929); De Novo Triacylglycerol Biosynthesis TG(22:0/22:5(4Z,7Z,10Z,13Z,16Z)/18:3(9Z,12Z,15Z)) (SMP19934); De Novo Triacylglycerol Biosynthesis TG(22:0/22:5(4Z,7Z,10Z,13Z,16Z)/18:4(6Z,9Z,12Z,15Z)) (SMP19935); De Novo Triacylglycerol Biosynthesis TG(22:0/22:5(4Z,7Z,10Z,13Z,16Z)/20:1(11Z)) (SMP19924); De Novo Triacylglycerol Biosynthesis TG(22:0/22:5(4Z,7Z,10Z,13Z,16Z)/20:2(11Z,14Z)) (SMP36307); De Novo Triacylglycerol Biosynthesis TG(22:0/22:5(4Z,7Z,10Z,13Z,16Z)/20:3(5Z,8Z,11Z)) (SMP19925); De Novo Triacylglycerol Biosynthesis TG(22:0/22:5(4Z,7Z,10Z,13Z,16Z)/20:3(8Z,11Z,14Z)) (SMP36308); De Novo Triacylglycerol Biosynthesis TG(22:0/22:5(4Z,7Z,10Z,13Z,16Z)/20:4(5Z,8Z,11Z,14Z)) (SMP19930); De Novo Triacylglycerol Biosynthesis TG(22:0/22:5(4Z,7Z,10Z,13Z,16Z)/20:4(8Z,11Z,14Z,17Z)) (SMP19936); De Novo Triacylglycerol Biosynthesis TG(22:0/22:5(4Z,7Z,10Z,13Z,16Z)/20:5(5Z,8Z,11Z,14Z,17Z)) (SMP19937); De Novo Triacylglycerol Biosynthesis TG(22:0/22:5(4Z,7Z,10Z,13Z,16Z)/22:0) (SMP19918); De Novo Triacylglycerol Biosynthesis TG(22:0/22:5(4Z,7Z,10Z,13Z,16Z)/22:1(13Z)) (SMP19926); De Novo Triacylglycerol Biosynthesis TG(22:0/22:5(4Z,7Z,10Z,13Z,16Z)/22:2(13Z,16Z)) (SMP19931); De Novo Triacylglycerol Biosynthesis TG(22:0/22:5(4Z,7Z,10Z,13Z,16Z)/22:4(7Z,10Z,13Z,16Z)) (SMP19932); De Novo Triacylglycerol Biosynthesis TG(22:0/22:5(4Z,7Z,10Z,13Z,16Z)/22:5(4Z,7Z,10Z,13Z,16Z)) (SMP19933); De Novo Triacylglycerol Biosynthesis TG(22:0/22:5(4Z,7Z,10Z,13Z,16Z)/22:5(7Z,10Z,13Z,16Z,19Z)) (SMP19938); De Novo Triacylglycerol Biosynthesis TG(22:0/22:5(4Z,7Z,10Z,13Z,16Z)/22:6(4Z,7Z,10Z,13Z,16Z,19Z)) (SMP19939); De Novo Triacylglycerol Biosynthesis TG(22:0/22:5(4Z,7Z,10Z,13Z,16Z)/24:0) (SMP19919); De Novo Triacylglycerol Biosynthesis TG(22:0/22:5(4Z,7Z,10Z,13Z,16Z)/24:1(15Z)) (SMP19927); De Novo Triacylglycerol Biosynthesis TG(22:0/22:5(7Z,10Z,13Z,16Z,19Z)/14:1(9Z)) (SMP20030); De Novo Triacylglycerol Biosynthesis TG(22:0/22:5(7Z,10Z,13Z,16Z,19Z)/16:1(9Z)) (SMP20031); De Novo Triacylglycerol Biosynthesis TG(22:0/22:5(7Z,10Z,13Z,16Z,19Z)/18:1(11Z)) (SMP20032); De Novo Triacylglycerol Biosynthesis TG(22:0/22:5(7Z,10Z,13Z,16Z,19Z)/18:1(9Z)) (SMP20033); De Novo Triacylglycerol Biosynthesis TG(22:0/22:5(7Z,10Z,13Z,16Z,19Z)/18:2(9Z,12Z)) (SMP20038); De Novo Triacylglycerol Biosynthesis TG(22:0/22:5(7Z,10Z,13Z,16Z,19Z)/18:3(6Z,9Z,12Z)) (SMP20039); De Novo Triacylglycerol Biosynthesis TG(22:0/22:5(7Z,10Z,13Z,16Z,19Z)/18:3(9Z,12Z,15Z)) (SMP20044); De Novo Triacylglycerol Biosynthesis TG(22:0/22:5(7Z,10Z,13Z,16Z,19Z)/18:4(6Z,9Z,12Z,15Z)) (SMP20045); De Novo Triacylglycerol Biosynthesis TG(22:0/22:5(7Z,10Z,13Z,16Z,19Z)/20:1(11Z)) (SMP20034); De Novo Triacylglycerol Biosynthesis TG(22:0/22:5(7Z,10Z,13Z,16Z,19Z)/20:2(11Z,14Z)) (SMP36309); De Novo Triacylglycerol Biosynthesis TG(22:0/22:5(7Z,10Z,13Z,16Z,19Z)/20:3(5Z,8Z,11Z)) (SMP20035); De Novo Triacylglycerol Biosynthesis TG(22:0/22:5(7Z,10Z,13Z,16Z,19Z)/20:3(8Z,11Z,14Z)) (SMP36310); De Novo Triacylglycerol Biosynthesis TG(22:0/22:5(7Z,10Z,13Z,16Z,19Z)/20:4(5Z,8Z,11Z,14Z)) (SMP20040); De Novo Triacylglycerol Biosynthesis TG(22:0/22:5(7Z,10Z,13Z,16Z,19Z)/20:4(8Z,11Z,14Z,17Z)) (SMP20046); De Novo Triacylglycerol Biosynthesis TG(22:0/22:5(7Z,10Z,13Z,16Z,19Z)/20:5(5Z,8Z,11Z,14Z,17Z)) (SMP20047); De Novo Triacylglycerol Biosynthesis TG(22:0/22:5(7Z,10Z,13Z,16Z,19Z)/22:0) (SMP20028); De Novo Triacylglycerol Biosynthesis TG(22:0/22:5(7Z,10Z,13Z,16Z,19Z)/22:1(13Z)) (SMP20036); De Novo Triacylglycerol Biosynthesis TG(22:0/22:5(7Z,10Z,13Z,16Z,19Z)/22:2(13Z,16Z)) (SMP20041); De Novo Triacylglycerol Biosynthesis TG(22:0/22:5(7Z,10Z,13Z,16Z,19Z)/22:4(7Z,10Z,13Z,16Z)) (SMP20042); De Novo Triacylglycerol Biosynthesis TG(22:0/22:5(7Z,10Z,13Z,16Z,19Z)/22:5(4Z,7Z,10Z,13Z,16Z)) (SMP20043); De Novo Triacylglycerol Biosynthesis TG(22:0/22:5(7Z,10Z,13Z,16Z,19Z)/22:5(7Z,10Z,13Z,16Z,19Z)) (SMP20048); De Novo Triacylglycerol Biosynthesis TG(22:0/22:5(7Z,10Z,13Z,16Z,19Z)/22:6(4Z,7Z,10Z,13Z,16Z,19Z)) (SMP20049); De Novo Triacylglycerol Biosynthesis TG(22:0/22:5(7Z,10Z,13Z,16Z,19Z)/24:0) (SMP20029); De Novo Triacylglycerol Biosynthesis TG(22:0/22:5(7Z,10Z,13Z,16Z,19Z)/24:1(15Z)) (SMP20037); De Novo Triacylglycerol Biosynthesis TG(22:0/22:6(4Z,7Z,10Z,13Z,16Z,19Z)/14:1(9Z)) (SMP20052); De Novo Triacylglycerol Biosynthesis TG(22:0/22:6(4Z,7Z,10Z,13Z,16Z,19Z)/16:1(9Z)) (SMP20053); De Novo Triacylglycerol Biosynthesis TG(22:0/22:6(4Z,7Z,10Z,13Z,16Z,19Z)/18:1(11Z)) (SMP20054); De Novo Triacylglycerol Biosynthesis TG(22:0/22:6(4Z,7Z,10Z,13Z,16Z,19Z)/18:1(9Z)) (SMP20055); De Novo Triacylglycerol Biosynthesis TG(22:0/22:6(4Z,7Z,10Z,13Z,16Z,19Z)/18:2(9Z,12Z)) (SMP20060); De Novo Triacylglycerol Biosynthesis TG(22:0/22:6(4Z,7Z,10Z,13Z,16Z,19Z)/18:3(6Z,9Z,12Z)) (SMP20061); De Novo Triacylglycerol Biosynthesis TG(22:0/22:6(4Z,7Z,10Z,13Z,16Z,19Z)/18:3(9Z,12Z,15Z)) (SMP20066); De Novo Triacylglycerol Biosynthesis TG(22:0/22:6(4Z,7Z,10Z,13Z,16Z,19Z)/18:4(6Z,9Z,12Z,15Z)) (SMP20067); De Novo Triacylglycerol Biosynthesis TG(22:0/22:6(4Z,7Z,10Z,13Z,16Z,19Z)/20:1(11Z)) (SMP20056); De Novo Triacylglycerol Biosynthesis TG(22:0/22:6(4Z,7Z,10Z,13Z,16Z,19Z)/20:2(11Z,14Z)) (SMP36311); De Novo Triacylglycerol Biosynthesis TG(22:0/22:6(4Z,7Z,10Z,13Z,16Z,19Z)/20:3(5Z,8Z,11Z)) (SMP20057); De Novo Triacylglycerol Biosynthesis TG(22:0/22:6(4Z,7Z,10Z,13Z,16Z,19Z)/20:3(8Z,11Z,14Z)) (SMP36312); De Novo Triacylglycerol Biosynthesis TG(22:0/22:6(4Z,7Z,10Z,13Z,16Z,19Z)/20:4(5Z,8Z,11Z,14Z)) (SMP20062); De Novo Triacylglycerol Biosynthesis TG(22:0/22:6(4Z,7Z,10Z,13Z,16Z,19Z)/20:4(8Z,11Z,14Z,17Z)) (SMP20068); De Novo Triacylglycerol Biosynthesis TG(22:0/22:6(4Z,7Z,10Z,13Z,16Z,19Z)/20:5(5Z,8Z,11Z,14Z,17Z)) (SMP20069); De Novo Triacylglycerol Biosynthesis TG(22:0/22:6(4Z,7Z,10Z,13Z,16Z,19Z)/22:0) (SMP20050); De Novo Triacylglycerol Biosynthesis TG(22:0/22:6(4Z,7Z,10Z,13Z,16Z,19Z)/22:1(13Z)) (SMP20058); De Novo Triacylglycerol Biosynthesis TG(22:0/22:6(4Z,7Z,10Z,13Z,16Z,19Z)/22:2(13Z,16Z)) (SMP20063); De Novo Triacylglycerol Biosynthesis TG(22:0/22:6(4Z,7Z,10Z,13Z,16Z,19Z)/22:4(7Z,10Z,13Z,16Z)) (SMP20064); De Novo Triacylglycerol Biosynthesis TG(22:0/22:6(4Z,7Z,10Z,13Z,16Z,19Z)/22:5(4Z,7Z,10Z,13Z,16Z)) (SMP20065); De Novo Triacylglycerol Biosynthesis TG(22:0/22:6(4Z,7Z,10Z,13Z,16Z,19Z)/22:5(7Z,10Z,13Z,16Z,19Z)) (SMP20070); De Novo Triacylglycerol Biosynthesis TG(22:0/22:6(4Z,7Z,10Z,13Z,16Z,19Z)/22:6(4Z,7Z,10Z,13Z,16Z,19Z)) (SMP20071); De Novo Triacylglycerol Biosynthesis TG(22:0/22:6(4Z,7Z,10Z,13Z,16Z,19Z)/24:0) (SMP20051); De Novo Triacylglycerol Biosynthesis TG(22:0/22:6(4Z,7Z,10Z,13Z,16Z,19Z)/24:1(15Z)) (SMP20059); De Novo Triacylglycerol Biosynthesis TG(22:0/24:0/14:1(9Z)) (SMP19612); De Novo Triacylglycerol Biosynthesis TG(22:0/24:0/16:1(9Z)) (SMP19613); De Novo Triacylglycerol Biosynthesis TG(22:0/24:0/18:1(11Z)) (SMP19614); De Novo Triacylglycerol Biosynthesis TG(22:0/24:0/18:1(9Z)) (SMP19615); De Novo Triacylglycerol Biosynthesis TG(22:0/24:0/18:2(9Z,12Z)) (SMP19620); De Novo Triacylglycerol Biosynthesis TG(22:0/24:0/18:3(6Z,9Z,12Z)) (SMP19621); De Novo Triacylglycerol Biosynthesis TG(22:0/24:0/18:3(9Z,12Z,15Z)) (SMP19626); De Novo Triacylglycerol Biosynthesis TG(22:0/24:0/18:4(6Z,9Z,12Z,15Z)) (SMP19627); De Novo Triacylglycerol Biosynthesis TG(22:0/24:0/20:1(11Z)) (SMP19616); De Novo Triacylglycerol Biosynthesis TG(22:0/24:0/20:2(11Z,14Z)) (SMP36313); De Novo Triacylglycerol Biosynthesis TG(22:0/24:0/20:3(5Z,8Z,11Z)) (SMP19617); De Novo Triacylglycerol Biosynthesis TG(22:0/24:0/20:3(8Z,11Z,14Z)) (SMP36314); De Novo Triacylglycerol Biosynthesis TG(22:0/24:0/20:4(5Z,8Z,11Z,14Z)) (SMP19622); De Novo Triacylglycerol Biosynthesis TG(22:0/24:0/20:4(8Z,11Z,14Z,17Z)) (SMP19628); De Novo Triacylglycerol Biosynthesis TG(22:0/24:0/20:5(5Z,8Z,11Z,14Z,17Z)) (SMP19629); De Novo Triacylglycerol Biosynthesis TG(22:0/24:0/22:0) (SMP19610); De Novo Triacylglycerol Biosynthesis TG(22:0/24:0/22:1(13Z)) (SMP19618); De Novo Triacylglycerol Biosynthesis TG(22:0/24:0/22:2(13Z,16Z)) (SMP19623); De Novo Triacylglycerol Biosynthesis TG(22:0/24:0/22:4(7Z,10Z,13Z,16Z)) (SMP19624); De Novo Triacylglycerol Biosynthesis TG(22:0/24:0/22:5(4Z,7Z,10Z,13Z,16Z)) (SMP19625); De Novo Triacylglycerol Biosynthesis TG(22:0/24:0/22:5(7Z,10Z,13Z,16Z,19Z)) (SMP19630); De Novo Triacylglycerol Biosynthesis TG(22:0/24:0/22:6(4Z,7Z,10Z,13Z,16Z,19Z)) (SMP19631); De Novo Triacylglycerol Biosynthesis TG(22:0/24:0/24:0) (SMP19611); De Novo Triacylglycerol Biosynthesis TG(22:0/24:0/24:1(15Z)) (SMP19619); De Novo Triacylglycerol Biosynthesis TG(22:0/24:1(15Z)/14:1(9Z)) (SMP19788); De Novo Triacylglycerol Biosynthesis TG(22:0/24:1(15Z)/16:1(9Z)) (SMP19789); De Novo Triacylglycerol Biosynthesis TG(22:0/24:1(15Z)/18:1(11Z)) (SMP19790); De Novo Triacylglycerol Biosynthesis TG(22:0/24:1(15Z)/18:1(9Z)) (SMP19791); De Novo Triacylglycerol Biosynthesis TG(22:0/24:1(15Z)/18:2(9Z,12Z)) (SMP19796); De Novo Triacylglycerol Biosynthesis TG(22:0/24:1(15Z)/18:3(6Z,9Z,12Z)) (SMP19797); De Novo Triacylglycerol Biosynthesis TG(22:0/24:1(15Z)/18:3(9Z,12Z,15Z)) (SMP19802); De Novo Triacylglycerol Biosynthesis TG(22:0/24:1(15Z)/18:4(6Z,9Z,12Z,15Z)) (SMP19803); De Novo Triacylglycerol Biosynthesis TG(22:0/24:1(15Z)/20:1(11Z)) (SMP19792); De Novo Triacylglycerol Biosynthesis TG(22:0/24:1(15Z)/20:2(11Z,14Z)) (SMP36315); De Novo Triacylglycerol Biosynthesis TG(22:0/24:1(15Z)/20:3(5Z,8Z,11Z)) (SMP19793); De Novo Triacylglycerol Biosynthesis TG(22:0/24:1(15Z)/20:3(8Z,11Z,14Z)) (SMP36316); De Novo Triacylglycerol Biosynthesis TG(22:0/24:1(15Z)/20:4(5Z,8Z,11Z,14Z)) (SMP19798); De Novo Triacylglycerol Biosynthesis TG(22:0/24:1(15Z)/20:4(8Z,11Z,14Z,17Z)) (SMP19804); De Novo Triacylglycerol Biosynthesis TG(22:0/24:1(15Z)/20:5(5Z,8Z,11Z,14Z,17Z)) (SMP19805); De Novo Triacylglycerol Biosynthesis TG(22:0/24:1(15Z)/22:0) (SMP19786); De Novo Triacylglycerol Biosynthesis TG(22:0/24:1(15Z)/22:1(13Z)) (SMP19794); De Novo Triacylglycerol Biosynthesis TG(22:0/24:1(15Z)/22:2(13Z,16Z)) (SMP19799); De Novo Triacylglycerol Biosynthesis TG(22:0/24:1(15Z)/22:4(7Z,10Z,13Z,16Z)) (SMP19800); De Novo Triacylglycerol Biosynthesis TG(22:0/24:1(15Z)/22:5(4Z,7Z,10Z,13Z,16Z)) (SMP19801); De Novo Triacylglycerol Biosynthesis TG(22:0/24:1(15Z)/22:5(7Z,10Z,13Z,16Z,19Z)) (SMP19806); De Novo Triacylglycerol Biosynthesis TG(22:0/24:1(15Z)/22:6(4Z,7Z,10Z,13Z,16Z,19Z)) (SMP19807); De Novo Triacylglycerol Biosynthesis TG(22:0/24:1(15Z)/24:0) (SMP19787); De Novo Triacylglycerol Biosynthesis TG(22:0/24:1(15Z)/24:1(15Z)) (SMP19795); De Novo Triacylglycerol Biosynthesis TG(22:0/8:0/10:0) (SMP26513); De Novo Triacylglycerol Biosynthesis TG(22:0/8:0/12:0) (SMP26582); De Novo Triacylglycerol Biosynthesis TG(22:0/8:0/13:0) (SMP26624); De Novo Triacylglycerol Biosynthesis TG(22:0/8:0/14:0) (SMP26515); De Novo Triacylglycerol Biosynthesis TG(22:0/8:0/15:0) (SMP26604); De Novo Triacylglycerol Biosynthesis TG(22:0/8:0/16:0) (SMP26537); De Novo Triacylglycerol Biosynthesis TG(22:0/8:0/17:0) (SMP26536); De Novo Triacylglycerol Biosynthesis TG(22:0/8:0/18:0) (SMP26561); De Novo Triacylglycerol Biosynthesis TG(22:0/8:0/19:0) (SMP26608); De Novo Triacylglycerol Biosynthesis TG(22:0/8:0/20:0) (SMP26590); De Novo Triacylglycerol Biosynthesis TG(22:0/8:0/21:0) (SMP26517); De Novo Triacylglycerol Biosynthesis TG(22:0/8:0/8:0) (SMP26542); De Novo Triacylglycerol Biosynthesis TG(22:0/8:0/a-13:0) (SMP36317); De Novo Triacylglycerol Biosynthesis TG(22:0/8:0/a-15:0) (SMP36318); De Novo Triacylglycerol Biosynthesis TG(22:0/8:0/a-17:0) (SMP36319); De Novo Triacylglycerol Biosynthesis TG(22:0/8:0/a-21:0) (SMP36320); De Novo Triacylglycerol Biosynthesis TG(22:0/8:0/a-25:0) (SMP36321); De Novo Triacylglycerol Biosynthesis TG(22:0/8:0/i-12:0) (SMP36322); De Novo Triacylglycerol Biosynthesis TG(22:0/8:0/i-13:0) (SMP36323); De Novo Triacylglycerol Biosynthesis TG(22:0/8:0/i-14:0) (SMP36324); De Novo Triacylglycerol Biosynthesis TG(22:0/8:0/i-15:0) (SMP36325); De Novo Triacylglycerol Biosynthesis TG(22:0/8:0/i-16:0) (SMP36326); De Novo Triacylglycerol Biosynthesis TG(22:0/8:0/i-17:0) (SMP36327); De Novo Triacylglycerol Biosynthesis TG(22:0/8:0/i-18:0) (SMP36328); De Novo Triacylglycerol Biosynthesis TG(22:0/8:0/i-19:0) (SMP36329); De Novo Triacylglycerol Biosynthesis TG(22:0/8:0/i-20:0) (SMP36330); De Novo Triacylglycerol Biosynthesis TG(22:0/8:0/i-21:0) (SMP36331); De Novo Triacylglycerol Biosynthesis TG(22:0/8:0/i-22:0) (SMP36332); De Novo Triacylglycerol Biosynthesis TG(22:0/8:0/i-24:0) (SMP36333); De Novo Triacylglycerol Biosynthesis TG(22:0/a-13:0/10:0) (SMP36334); De Novo Triacylglycerol Biosynthesis TG(22:0/a-13:0/12:0) (SMP36335); De Novo Triacylglycerol Biosynthesis TG(22:0/a-13:0/13:0) (SMP36336); De Novo Triacylglycerol Biosynthesis TG(22:0/a-13:0/14:0) (SMP36337); De Novo Triacylglycerol Biosynthesis TG(22:0/a-13:0/15:0) (SMP36338); De Novo Triacylglycerol Biosynthesis TG(22:0/a-13:0/16:0) (SMP36339); De Novo Triacylglycerol Biosynthesis TG(22:0/a-13:0/17:0) (SMP36340); De Novo Triacylglycerol Biosynthesis TG(22:0/a-13:0/18:0) (SMP36341); De Novo Triacylglycerol Biosynthesis TG(22:0/a-13:0/19:0) (SMP36342); De Novo Triacylglycerol Biosynthesis TG(22:0/a-13:0/20:0) (SMP36343); De Novo Triacylglycerol Biosynthesis TG(22:0/a-13:0/21:0) (SMP36344); De Novo Triacylglycerol Biosynthesis TG(22:0/a-13:0/8:0) (SMP36345); De Novo Triacylglycerol Biosynthesis TG(22:0/a-13:0/a-13:0) (SMP36346); De Novo Triacylglycerol Biosynthesis TG(22:0/a-13:0/a-15:0) (SMP36347); De Novo Triacylglycerol Biosynthesis TG(22:0/a-13:0/a-17:0) (SMP36348); De Novo Triacylglycerol Biosynthesis TG(22:0/a-13:0/a-21:0) (SMP36349); De Novo Triacylglycerol Biosynthesis TG(22:0/a-13:0/a-25:0) (SMP36350); De Novo Triacylglycerol Biosynthesis TG(22:0/a-13:0/i-12:0) (SMP36351); De Novo Triacylglycerol Biosynthesis TG(22:0/a-13:0/i-13:0) (SMP36352); De Novo Triacylglycerol Biosynthesis TG(22:0/a-13:0/i-14:0) (SMP36353); De Novo Triacylglycerol Biosynthesis TG(22:0/a-13:0/i-15:0) (SMP36354); De Novo Triacylglycerol Biosynthesis TG(22:0/a-13:0/i-16:0) (SMP36355); De Novo Triacylglycerol Biosynthesis TG(22:0/a-13:0/i-17:0) (SMP36356); De Novo Triacylglycerol Biosynthesis TG(22:0/a-13:0/i-18:0) (SMP36357); De Novo Triacylglycerol Biosynthesis TG(22:0/a-13:0/i-19:0) (SMP36358); De Novo Triacylglycerol Biosynthesis TG(22:0/a-13:0/i-20:0) (SMP36359); De Novo Triacylglycerol Biosynthesis TG(22:0/a-13:0/i-21:0) (SMP36360); De Novo Triacylglycerol Biosynthesis TG(22:0/a-13:0/i-22:0) (SMP36361); De Novo Triacylglycerol Biosynthesis TG(22:0/a-13:0/i-24:0) (SMP36362); De Novo Triacylglycerol Biosynthesis TG(22:0/a-15:0/10:0) (SMP36363); De Novo Triacylglycerol Biosynthesis TG(22:0/a-15:0/12:0) (SMP36364); De Novo Triacylglycerol Biosynthesis TG(22:0/a-15:0/13:0) (SMP36365); De Novo Triacylglycerol Biosynthesis TG(22:0/a-15:0/14:0) (SMP36366); De Novo Triacylglycerol Biosynthesis TG(22:0/a-15:0/15:0) (SMP36367); De Novo Triacylglycerol Biosynthesis TG(22:0/a-15:0/16:0) (SMP36368); De Novo Triacylglycerol Biosynthesis TG(22:0/a-15:0/17:0) (SMP36369); De Novo Triacylglycerol Biosynthesis TG(22:0/a-15:0/18:0) (SMP36370); De Novo Triacylglycerol Biosynthesis TG(22:0/a-15:0/19:0) (SMP36371); De Novo Triacylglycerol Biosynthesis TG(22:0/a-15:0/20:0) (SMP36372); De Novo Triacylglycerol Biosynthesis TG(22:0/a-15:0/21:0) (SMP36373); De Novo Triacylglycerol Biosynthesis TG(22:0/a-15:0/8:0) (SMP36374); De Novo Triacylglycerol Biosynthesis TG(22:0/a-15:0/a-13:0) (SMP36375); De Novo Triacylglycerol Biosynthesis TG(22:0/a-15:0/a-15:0) (SMP36376); De Novo Triacylglycerol Biosynthesis TG(22:0/a-15:0/a-17:0) (SMP36377); De Novo Triacylglycerol Biosynthesis TG(22:0/a-15:0/a-21:0) (SMP36378); De Novo Triacylglycerol Biosynthesis TG(22:0/a-15:0/a-25:0) (SMP36379); De Novo Triacylglycerol Biosynthesis TG(22:0/a-15:0/i-12:0) (SMP36380); De Novo Triacylglycerol Biosynthesis TG(22:0/a-15:0/i-13:0) (SMP36381); De Novo Triacylglycerol Biosynthesis TG(22:0/a-15:0/i-14:0) (SMP36382); De Novo Triacylglycerol Biosynthesis TG(22:0/a-15:0/i-15:0) (SMP36383); De Novo Triacylglycerol Biosynthesis TG(22:0/a-15:0/i-16:0) (SMP36384); De Novo Triacylglycerol Biosynthesis TG(22:0/a-15:0/i-17:0) (SMP36385); De Novo Triacylglycerol Biosynthesis TG(22:0/a-15:0/i-18:0) (SMP36386); De Novo Triacylglycerol Biosynthesis TG(22:0/a-15:0/i-19:0) (SMP36387); De Novo Triacylglycerol Biosynthesis TG(22:0/a-15:0/i-20:0) (SMP36388); De Novo Triacylglycerol Biosynthesis TG(22:0/a-15:0/i-21:0) (SMP36389); De Novo Triacylglycerol Biosynthesis TG(22:0/a-15:0/i-22:0) (SMP36390); De Novo Triacylglycerol Biosynthesis TG(22:0/a-15:0/i-24:0) (SMP36391); De Novo Triacylglycerol Biosynthesis TG(22:0/a-17:0/10:0) (SMP36392); De Novo Triacylglycerol Biosynthesis TG(22:0/a-17:0/12:0) (SMP36393); De Novo Triacylglycerol Biosynthesis TG(22:0/a-17:0/13:0) (SMP36394); De Novo Triacylglycerol Biosynthesis TG(22:0/a-17:0/14:0) (SMP36395); De Novo Triacylglycerol Biosynthesis TG(22:0/a-17:0/15:0) (SMP36396); De Novo Triacylglycerol Biosynthesis TG(22:0/a-17:0/16:0) (SMP36397); De Novo Triacylglycerol Biosynthesis TG(22:0/a-17:0/17:0) (SMP36398); De Novo Triacylglycerol Biosynthesis TG(22:0/a-17:0/18:0) (SMP36399); De Novo Triacylglycerol Biosynthesis TG(22:0/a-17:0/19:0) (SMP36400); De Novo Triacylglycerol Biosynthesis TG(22:0/a-17:0/20:0) (SMP36401); De Novo Triacylglycerol Biosynthesis TG(22:0/a-17:0/21:0) (SMP36402); De Novo Triacylglycerol Biosynthesis TG(22:0/a-17:0/8:0) (SMP36403); De Novo Triacylglycerol Biosynthesis TG(22:0/a-17:0/a-13:0) (SMP36404); De Novo Triacylglycerol Biosynthesis TG(22:0/a-17:0/a-15:0) (SMP36405); De Novo Triacylglycerol Biosynthesis TG(22:0/a-17:0/a-17:0) (SMP36406); De Novo Triacylglycerol Biosynthesis TG(22:0/a-17:0/a-21:0) (SMP36407); De Novo Triacylglycerol Biosynthesis TG(22:0/a-17:0/a-25:0) (SMP36408); De Novo Triacylglycerol Biosynthesis TG(22:0/a-17:0/i-12:0) (SMP36409); De Novo Triacylglycerol Biosynthesis TG(22:0/a-17:0/i-13:0) (SMP36410); De Novo Triacylglycerol Biosynthesis TG(22:0/a-17:0/i-14:0) (SMP36411); De Novo Triacylglycerol Biosynthesis TG(22:0/a-17:0/i-15:0) (SMP36412); De Novo Triacylglycerol Biosynthesis TG(22:0/a-17:0/i-16:0) (SMP36413); De Novo Triacylglycerol Biosynthesis TG(22:0/a-17:0/i-17:0) (SMP36414); De Novo Triacylglycerol Biosynthesis TG(22:0/a-17:0/i-18:0) (SMP36415); De Novo Triacylglycerol Biosynthesis TG(22:0/a-17:0/i-19:0) (SMP36416); De Novo Triacylglycerol Biosynthesis TG(22:0/a-17:0/i-20:0) (SMP36417); De Novo Triacylglycerol Biosynthesis TG(22:0/a-17:0/i-21:0) (SMP36418); De Novo Triacylglycerol Biosynthesis TG(22:0/a-17:0/i-22:0) (SMP36419); De Novo Triacylglycerol Biosynthesis TG(22:0/a-17:0/i-24:0) (SMP36420); De Novo Triacylglycerol Biosynthesis TG(22:0/a-21:0/10:0) (SMP36421); De Novo Triacylglycerol Biosynthesis TG(22:0/a-21:0/12:0) (SMP36422); De Novo Triacylglycerol Biosynthesis TG(22:0/a-21:0/13:0) (SMP36423); De Novo Triacylglycerol Biosynthesis TG(22:0/a-21:0/14:0) (SMP36424); De Novo Triacylglycerol Biosynthesis TG(22:0/a-21:0/15:0) (SMP36425); De Novo Triacylglycerol Biosynthesis TG(22:0/a-21:0/16:0) (SMP36426)

Protein: Glycerol-3-phosphate acyltransferase 1, mitochondrial (gene GPAM, UniProt Q9HCL2, HMDBP00838, locus 10q25.2); also called GPAT-1 (part 131 of 163)